Klebsiella pneumoniae subsp. pneumoniae MGH 78578 (cnapy-org/metabolic-pathway-maps): Pyruvate Metabolism
Organism: Klebsiella pneumoniae subsp. pneumoniae MGH 78578
10 reactions and 26 genes.

reaction | equation | compartment | EC | gene rule | PMID
ACKr: Acetate kinase | Acetate + ATP <=> Acetyl phosphate + ADP | cytosol | 2.7.2.1, 2.7.2.15 | ackA or purT or tdcD | -
PTAr: Phosphotransacetylase | Acetyl-CoA + Phosphate <=> Acetyl phosphate + CoA | cytosol | 2.3.1.8 | eutI or pta | -
ACS: Acetyl-CoA synthetase | Acetate + ATP + CoA => Acetyl-CoA + AMP + Diphosphate | cytosol | 6.2.1.1 | acs | -
ACALD: Acetaldehyde dehydrogenase (acetylating) | Acetaldehyde + CoA + NAD+ <=> Acetyl-CoA + H+ + NADH | cytosol | 1.2.1.10 | adhE or mhpF | -
ALCD2x: Alcohol dehydrogenase (ethanol) | Ethanol + NAD+ <=> Acetaldehyde + H+ + NADH | cytosol | 1.1.1.1, 1.1.1.71 | adhP or adhE or KPN_01952 | -
CITt4_1: Citrate transport via sodium symport | Citrate [extracellular space] + Sodium [extracellular space] => Citrate [cytosol] + Sodium [cytosol] | several | - | KPN_00033 | -
LDH_D: D-lactate dehydrogenase | D-Lactate + NAD+ <=> H+ + NADH + Pyruvate | cytosol | 1.1.1.28 | ldhA or dld | -
PFL: Pyruvate formate lyase | CoA + Pyruvate => Acetyl-CoA + Formate | cytosol | 2.3.1.54 | (pflB and pflA) or (yfiD and pflA) or (pflA and yfiD and pflB) | -
FHL: Formate-hydrogen lyase | Formate + H+ => CO2 + H2 | cytosol | - | hycG and hycB and fdhF and hycE and hycF and hycC and hycD | -
OAADC: Oxaloacetate decarboxylase | H+ + Oxaloacetate => CO2 + Pyruvate | cytosol | 1.1.1.38, 1.1.1.40, 4.1.1.3 | dcoB and dcoC and KPN_00031 | -

Genes: adhE, mhpF, ackA, purT, tdcD, acs, adhP, KPN_01952, KPN_00033, hycG, hycB, fdhF, hycE, hycF, hycC, hycD, ldhA, dld, dcoB, dcoC, KPN_00031, pflB, pflA, yfiD, eutI, pta